Cobalamin transport and metabolism - Rhodococcus sp. 11-3
KEGG pathway rhou04980
Organism: Rhodococcus sp. 11-3 (Prokaryotes > Bacteria > Actinomycetota > Rhodococcus)
Genes are placed on KEGG's reference pathway by orthology. The organism may not use every step.
Only part of this genome's gene assignments is listed here.
Class: Organismal Systems > Digestive system

[Interactions and regulation (reference wiring, genes placed by orthology)]
Cobamide coenzyme activates mutA/scpA.
Cobamide coenzyme binds meaB.
meaB binds mutA/scpA.

[Genes]
metH (KZJ41_14745): 5-methyltetrahydrofolate--homocysteine methyltransferase [K00548; EC 2.1.1.13]
mutA (KZJ41_14525): methylmalonyl-CoA mutase [K01847; EC 5.4.99.2]
scpA (KZJ41_14530): methylmalonyl-CoA mutase [K01847; EC 5.4.99.2]
meaB (KZJ41_14535): GTPase [K07588; EC 3.6.5.-]
